ModelinRefCondition_lac_D (SystemsBioinformatics/cbmpy): Ubiquinone and other pterpenoids biosynthesis
Organism: an organism or community that the file does not name
7 reactions.
The model file names no subsystems; reactions are grouped by the subsystem or pathway that their identifiers have in BiGG, VMH, KEGG or MetaCyc, so a group may be only a fragment of its pathway.

1. 1,4-dihydroxy-2-naphthoate phytyltransferase (DHNAPHT)
   2 Oxidized ferredoxin + Phytyl diphosphate + 1,4-Dihydroxy-2-naphthoate → H+ + CO2 + Diphosphate + 2 Reduced ferredoxin + Demethylphylloquinone  (cytosol)

2. homogenitisate phytyltransferase (HGPHT), EC 2.5.1.115
   H+ + Homogentisate + Phytyl diphosphate → CO2 + Diphosphate + 2-Methyl-6-phytylquinol  (cytosol)

3. tocopherol cyclase (d) (TOCOPHS2), EC 5.5.1.24
   2-Methyl-6-phytylquinol → delta-Tocopherol  (cytosol)

4. tocopherol O-methyltransferase(2) (TOCOPHOM2), EC 2.1.1.95
   S-Adenosyl-L-methionine + delta-Tocopherol ⇌ H+ + S-Adenosyl-L-homocysteine + beta-Tocopherol  (cytosol)

5. 2-methyl-6-phytylbenzoquinone methyltransferase (MPBQ), EC 2.1.1.295
   S-Adenosyl-L-methionine + 2-Methyl-6-phytylquinol ⇌ H+ + S-Adenosyl-L-homocysteine + 2,3-Dimethyl-5-phytylquinol  (cytosol)

6. tocopherol cyclase (g) (TOCOPHS1), EC 5.5.1.24
   2,3-Dimethyl-5-phytylquinol ⇌ gamma-Tocopherol  (cytosol)

7. tocopherol O-methyltransferase (TOCOPHOM1), EC 2.1.1.95
   S-Adenosyl-L-methionine + gamma-Tocopherol ⇌ H+ + S-Adenosyl-L-homocysteine + alpha-Tocopherol  (cytosol)